Path2Models BMID000000140320: Cyanoamino acid metabolism
Organism: Listeria monocytogenes serotype 1/2a (strain 08-5578)
8 reactions and 9 genes.
The model assigns no subsystems; reactions are grouped by the KEGG pathway of their KEGG reaction, so a group may be only a fragment of its pathway. Arrows are two-way because the pipeline did not curate directions.

- (6R)-5,10-methylenetetrahydrofolate + H2O + glycine <=> L-serine + (6S)-5,6,7,8-tetrahydrofolate in the intracellular. 5,10-Methylenetetrahydrofolate:glycine hydroxymethyltransferase (EC 2.1.2.1), encoded by LM5578_2734 or LM5578_1487 or MetaCyc_GJ8G_2789_MONOMER. KEGG R00945.
- H2O + linamarin <=> beta-D-glucose + 2-hydroxy-2-methylpropanenitrile in the intracellular. RXN-5341.c (EC 3.2.1.21), encoded by LM5578_0078 or LM5578_0406 or LM5578_1929 or MetaCyc_GJ8G_3065_MONOMER. KEGG R10040.
- beta-D-glucose + (2R)-2-hydroxy-2-methylbutanenitrile <=> lotaustralin + H2O in the intracellular. RXN-9674.c (EC 3.2.1.21), encoded by LM5578_0078 or LM5578_0406 or LM5578_1929 or MetaCyc_GJ8G_3065_MONOMER. KEGG R10039.
- H2O + dhurrin <=> beta-D-glucose + (S)-4-hydroxymandelonitrile in the intracellular. RXN-9588.c (EC 3.2.1.-, 3.2.1.21), encoded by LM5578_0078 or LM5578_0406 or LM5578_1929. KEGG R10035.
- H2O + (R)-amygdalin <=> (R)-prunasin + D-glucopyranose in the intracellular. amygdalin beta-glucosidase (EC 3.2.1.117, 3.2.1.21), encoded by LM5578_0078 or LM5578_0406 or LM5578_1929. KEGG R02985.
- H2O + (R)-prunasin <=> mandelonitrile + D-glucopyranose in the intracellular. (R)-Prunasin beta-D-glucohydrolase (EC 3.2.1.118, 3.2.1.21), encoded by LM5578_0078 or LM5578_0406 or LM5578_1929. KEGG R02558.
- NH4(+) + L-aspartate(1-) <=> L-asparagine zwitterion + H2O in the intracellular. L-Asparagine amidohydrolase (EC 3.5.1.1, 3.5.1.38, 3.5.5.4), encoded by LM5578_2141 or LM5578_1810. KEGG R00485.
- H(+) + diphosphate(3-) + AMP + L-asparagine zwitterion <=> NH4(+) + ATP + L-aspartate(1-) in the intracellular. L-aspartate:ammonia ligase (AMP-forming) (EC 6.3.1.1, 6.3.5.4), encoded by LM5578_1810 or LM5578_2141. KEGG R00483.

Genes: LM5578_2141, LM5578_1810, LM5578_2734, LM5578_1487, MetaCyc_GJ8G_2789_MONOMER, LM5578_0078, LM5578_0406, LM5578_1929, MetaCyc_GJ8G_3065_MONOMER